Pathway: RNA degradation - Sphingopyxis macrogoltabida EY-1
KEGG pathway smag03018
Organism: Sphingopyxis macrogoltabida EY-1 (Prokaryotes > Bacteria > Alphaproteobacteria > Sphingopyxis)
Derived from the reference map by orthology, which does not show that the pathway is active here.
Class: Genetic Information Processing > Folding, sorting and degradation

The correct processing, quality control and turnover of cellular RNA molecules are critical to many aspects in the expression of genetic information. In eukaryotes, two major pathways of mRNA decay exist and both pathways are initiated by poly(A) shortening of the mRNA. In the 5' to 3' pathway, this is followed by decapping which then permits the 5' to 3' exonucleolytic degradation of transcripts. In the 3' to 5' pathway, the exosome, a large multisubunit complex, plays a key role. The exosome exists in archaeal cells, too. In bacteria, endoribonuclease E, a key enzyme involved in RNA decay and processing, organizes a protein complex called degradosome. RNase E or R interacts with the phosphate-dependent exoribonuclease polynucleotide phosphorylase, DEAD-box helicases, and additional factors in the RNA-degrading complex.

## Genes
* AN936_08480: RNA pyrophosphohydrolase [K08311; EC 3.6.1.-]
* AN936_22415: ribonuclease [K08300; EC 3.1.26.12]
* eno (AN936_10185): enolase [K01689; EC 4.2.1.11]
* AN936_12165: phosphopyruvate hydratase [K01689; EC 4.2.1.11]
* AN936_17450: polynucleotide phosphorylase/polyadenylase [K00962; EC 2.7.7.8]
* AN936_04325: DEAD/DEAH box helicase [K11927; EC 5.6.2.7]
* AN936_07910: ribonuclease R [K12573; EC 3.1.13.1]
* AN936_16065: DEAD/DEAH box helicase [K05592; EC 5.6.2.7]
* AN936_21170: ATP-dependent DNA helicase RecQ [K03654; EC 5.6.2.4]
* AN936_20510: transcription termination factor Rho [K03628]
* AN936_09215: MBL fold metallo-hydrolase [K12574; EC 3.1.-.-]
* dnaK (AN936_16685): molecular chaperone DnaK [K04043]
* groEL (AN936_06105): molecular chaperone GroEL [K04077; EC 5.6.1.7]
* AN936_08915: RNA-binding protein [K03666]
* AN936_11900: polyphosphate kinase [K00937; EC 2.7.4.1]
* AN936_01770: polynucleotide adenylyltransferase [K00970; EC 2.7.7.19]
